Biosynthesis of ansamycins in Marinomonas posidonica (strain CECT 7376 / NCIMB 14433 / IVIA-Po-181)
Subsystem of Path2Models BMID000000141365, a genome-scale metabolic model of Marinomonas posidonica (strain CECT 7376 / NCIMB 14433 / IVIA-Po-181). It holds 1 reaction and 3 genes.
The model assigns no subsystems; reactions are grouped by the KEGG pathway of their KEGG reaction, so a group may be only a fragment of its pathway. Arrows are two-way because the pipeline did not curate directions.

1. sedoheptulose-7-phosphate:D-glyceraldehyde-3-phosphate glycolaldehydetransferase (MNXR60191_i), EC 2.2.1.-, 2.2.1.1
   sedoheptulose 7-phosphate(2-) + 1-deoxy-1-imino-D-erythrose 4-phosphate <-> 3-amino-3-deoxy-D-fructose 6-phosphate + D-ribose 5-phosphate  (intracellular)
   Genes: Mar181_1025 or Mar181_1026 or Mar181_3403
   KEGG R06590